Pyruvate metabolism in Corynebacterium aurimucosum ATCC 700975
Subsystem of EMBL GEMs Corynebacterium aurimucosum ATCC 700975, a genome-scale metabolic model of Corynebacterium aurimucosum ATCC 700975. It holds 9 reactions and 9 genes.
The model file names no subsystems; reactions are grouped by the subsystem or pathway that their identifiers have in BiGG, VMH, KEGG or MetaCyc, so a group may be only a fragment of its pathway.

1. Acetate kinase (ACKr), EC 2.7.2.15
   Acetate + ATP <=> Acetyl phosphate + ADP  (cytosol)
   Genes: purT [WP_010188716_1] or CAURI_RS11970 [WP_010188744_1]

2. Phosphotransacetylase (PTAr), EC 2.3.1.8
   Acetyl-CoA + Phosphate <=> Acetyl phosphate + CoA  (cytosol)
   Genes: pta [WP_010188741_1]

3. Aldose reductase (acetol) (ALR3)
   Acetol + H+ + NADPH => (S)-Propane-1,2-diol + NADP+  (cytosol)

4. (S)-Malate:(acceptor) oxidoreductase (DMALRED), EC 1.1.5.4
   FAD + L-Malate => FADH2 + Oxaloacetate  (cytosol)
   Genes: mqo [WP_010190354_1]

5. Pyruvate formate lyase (PFL), EC 2.3.1.54
   CoA + Pyruvate => Acetyl-CoA + Formate  (cytosol)
   Genes: pflB [WP_080550395_1] or (pflA [WP_010191239_1] and pflB [WP_080550395_1])

6. Pyruvate Oxidase (2) (POX2)
   H+ + H2O + 1.5 O2 + Phosphate + Pyruvate => Acetyl phosphate + CO2 + 2 Hydrogen peroxide  (cytosol)

7. Pyruvate decarboxylase (PYRDC), EC 4.1.1.1
   H+ + Pyruvate => Acetaldehyde + CO2  (cytosol)
   Genes: CAURI_RS00805 [WP_010188354_1] or CAURI_RS03375 [WP_010189248_1]

8. Alcohol dehydrogenase  reverse rxn  acetaldehyde   ethanol (ALCD2ir), EC 1.1.1.71
   Acetaldehyde + H+ + NADH => Ethanol + NAD+  (cytosol)
   Genes: CAURI_RS12845 [WP_010187934_1]

9. Alcohol dehydrogenase (ethanol) (ALCD2x), EC 1.1.1.71
   Ethanol + NAD+ <=> Acetaldehyde + H+ + NADH  (cytosol)
   Genes: CAURI_RS12845 [WP_010187934_1]

Genes: purT, CAURI_RS11970, CAURI_RS12845, mqo, pflB, pflA, pta, CAURI_RS00805, CAURI_RS03375